AGORA2 Streptococcus sanguinis SK353: Pentose and glucuronate interconversions
Organism: Streptococcus sanguinis SK353
13 reactions and 17 genes.

reaction | equation | compartment | EC | gene rule | PMID
L-arabinitol:NADP oxidoreductase | L-arabinitol + NADP+ ⇌ L-arabinose + H+ + NADPH | cytosol | 1.1.1.21 | HMPREF9388_RS10770 | -
L-arabinose isomerase | L-arabinose ⇌ L-Ribulose | cytosol | 5.3.1.4 | WP_002897909.1 or HMPREF9388_RS05895 | -
D ribose aldose ketose isomerase | D-ribose ⇌ D-ribulose | cytosol | - | WP_002897558.1 or HMPREF9388_RS05245 | -
GDP-L-galactose phosphorylase | phosphate + GDP-L-galactose ⇌ D-galactopyranose 1-phosphate + GDP + H+ | cytosol | - | WP_002897643.1 | -
D-Galactono-1,4-lactone hydroxyacylhydrolase | gamma-D-Galactonolactone + H2O ⇌ D-Galactonate + H+ | cytosol | - | WP_002899436.1 | -
ATP:D-galacturonate 1-phosphotransferase | ATP + D-Galacturonate ⇌ ADP + D-Galacturonate 1-phosphate | cytosol | - | WP_032907433.1 | -
glucuronate isomerase (D-glucuronate) | D-glucuronate ⇌ D-Fructuronate | cytosol | 5.3.1.12 | WP_002897322.1 | -
glucuronate isomerase (D-galacturonate) | D-Galacturonate ⇌ D-Tagaturonate | cytosol | 5.3.1.12 | WP_002897322.1 | -
ATP:D-ribulose-5-phosphate 1-phosphotransferase | ATP + D-ribulose 5-phosphate(2-) ⇌ ADP + H+ + D-Ribulose 1,5-bisphosphate | cytosol | 2.7.1.19 | WP_002898734.1 or HMPREF9388_RS00980 | -
L-ribulose-5-phosphate 3-epimerase | L-Ribulose 5-phosphate ⇌ L-Xylulose 5-phosphate | cytosol | 5.1.3.22, 5.-.-.- | 888815.3.1944_38.peg | -
L-ribulose-phosphate 4-epimerase | L-Ribulose 5-phosphate ⇌ D-xylulose 5-phosphate(2-) | cytosol | 5.1.3.4 | WP_002899066.1 or HMPREF9388_RS01525 | -
UDP galactose:undecaprenyl-phosphate galactose phosphotransferase | Undecaprenyl phosphate + UDP-D-galactose(2-) ⇌ alpha-D-Galactosyl-diphosphoundecaprenol + UMP | cytosol | - | HMPREF9388_RS00860 | -
xylose isomerase | aldehydo-D-xylose ⇌ D-xylulose | cytosol | 5.3.1.5 | HMPREF9388_RS01045 or WP_002899209.1 | -

Genes: HMPREF9388_RS10770, WP_002897909.1, HMPREF9388_RS05895, WP_002897558.1, HMPREF9388_RS05245, WP_002897643.1, WP_002899436.1, WP_032907433.1, WP_002897322.1, WP_002898734.1, HMPREF9388_RS00980, 888815.3.1944_38.peg, WP_002899066.1, HMPREF9388_RS01525, HMPREF9388_RS00860, HMPREF9388_RS01045, WP_002899209.1